AGORA2 Salmonella enterica subsp enterica serovar Choleraesuis str A50: Unassigned
Organism: Salmonella enterica subsp enterica serovar Choleraesuis str A50
6 reactions and 15 genes.

- proton + Oxaloacetate → Carbon dioxide + Pyruvate in the cytosol. Oxaloacetate Decarboxylase (EC 1.1.1.38, 1.1.1.40, 4.1.1.-, 4.1.1.3), encoded by (SCA50_RS10740 or SCA50_RS07170 or SCA50_RS22745) or (SCA50_RS22740 or SCA50_RS07165 or SCA50_RS10745) or (SCA50_RS07160 or SCA50_RS22735 or SCA50_RS10750).
- ATP + proton + Propionate → Propinol adenylate + Diphosphate in the cytosol. Propanoate:CoA ligase (AMP-forming) irreversible, encoded by SCA50_RS27000.
- Propinol adenylate + Coenzyme A ⇌ AMP + proton + Propanoyl-CoA in the cytosol. Propinol Adenylate:Coa Ligase (AMP-Forming) Ec:6.2.1.17 Ec:6.2.1.1, encoded by SCA50_RS27000.
- ATP + D-glycerate → 3-Phospho-D-glycerate + ADP + proton in the cytosol. ATP:(R)-Glycerate 3-Phosphotransferase Ec:2.7.1.31, encoded by SCA50_RS09685 or SCA50_RS20840 or SCA50_RS18855.
- Isocitrate + Nicotinamide adenine dinucleotide phosphate ⇌ oxalatosuccinate(3-) + proton + Nicotinamide adenine dinucleotide phosphate - reduced in the cytosol. Isocitrate:NADP+ Oxidoreductase (Decarboxylating) Ec:1.1.1.42, encoded by SCA50_RS29210 or SCA50_RS12780.
- oxalatosuccinate(3-) + proton → 2-Oxoglutarate + Carbon dioxide in the cytosol. Oxalosuccinate:NADP+ Oxidoreductase (Decarboxylating) Ec:1.1.1.42, encoded by SCA50_RS29210 or SCA50_RS12780.